KBase model GCF_000014385.1: Butanoate metabolism
Organism: Oenococcus oeni PSU-1
3 reactions and 3 genes.
The model file names no subsystems; reactions are grouped by the subsystem or pathway that their identifiers have in BiGG, VMH, KEGG or MetaCyc, so a group may be only a fragment of its pathway.

- NAD + BDOH <-> NADH + H+ + ACTN in the cytosol. (R,R)-Butane-2,3-diol:NAD+ oxidoreductase (EC 1.1.1.4), encoded by OEOE_RS03325.
- NAD + ACTN <-> NADH + H+ + DTYL in the cytosol. Acetoin:NAD+ oxidoreductase (EC 1.1.1.-, 1.1.1.304, 1.1.1.5), encoded by OEOE_RS03325.
- ATP + CoA + Acetoacetate -> PPi + AMP + H+ + Acetoacetyl-CoA in the cytosol. Acetoacetate:CoA ligase (AMP-forming) (EC 6.2.1.16), encoded by OEOE_RS06090 and OEOE_RS06570.